alpha-Linolenic acid metabolism in Bacteroidales bacterium M7 (metagenomic species pangenome msp_1144c)
Subsystem of Gut microbiome atlas model msp_1144c, a genome-scale metabolic model of Bacteroidales bacterium M7 (metagenomic species pangenome msp_1144c). It holds 3 reactions.
The model file names no subsystems; reactions are grouped by the subsystem or pathway that their identifiers have in BiGG, VMH, KEGG or MetaCyc, so a group may be only a fragment of its pathway.

1. rxn07679, EC 4.2.1.17, 4.2.1.74
   H2O + trans-2-Enoyl-OPC8-CoA => 3-Hydroxy-OPC8-CoA  (cytosol)

2. rxn07683, EC 4.2.1.17, 4.2.1.74
   H2O + trans-2-Enoyl-OPC6-CoA => 3-Hydroxy-OPC6-CoA  (cytosol)

3. rxn07687, EC 4.2.1.17, 4.2.1.74
   H2O + trans-2-Enoyl-OPC4-CoA => 3-Hydroxy-OPC4-CoA  (cytosol)